Fructose and mannose metabolism in Salmonella enterica subsp enterica serovar Enteritidis str 629163
Subsystem of AGORA2 Salmonella enterica subsp enterica serovar Enteritidis str 629163, a genome-scale metabolic model of Salmonella enterica subsp enterica serovar Enteritidis str 629163, version 2.01. It holds 28 reactions and 57 genes.

1. alpha-D-mannosyl-3-phosphoglycerate phosphohydrolase (AMPGPH)
   2-(alpha-D-Mannosyl)-3-phosphoglycerate + Water ⇌ proton + 2(alpha-D-Mannosyl)-D-glycerate + hydrogenphosphate  (cytosol)
   Genes: WP_001676813.1

2. ATP:erythritol 4-phosphotransferase (ETLPT)
   ATP + Erythritol ⇌ ADP + D-Erythritol 4-phosphate  (cytosol)
   Genes: SEEE9163_RS32845 or WP_000136809.1

3. Fructose-2, 6-Bisphosphate 2-Phosphatase (FBP26), EC 3.1.3.46
   beta-D-fructofuranose 2,6-bisphosphate(4-) + Water → D-Fructose 6-phosphate + hydrogenphosphate  (cytosol)
   Genes: SEEE9163_RS37970 or SEEE9163_RS32755

4. ADP:D-fructose-6-phosphate 1-phosphotransferase (ADP1P)
   ADP + D-Fructose 6-phosphate ⇌ AMP + D-Fructose 1,6-bisphosphate + proton  (cytosol)
   Genes: WP_000844728.1 or SEEE9163_RS37585 or WP_000350272.1 or WP_001520529.1 or SEEE9163_RS27910

5. mannitol-1-phosphate 5-dehydrogenase (M1PD), EC 1.1.1.17
   D-Mannitol 1-phosphate + Nicotinamide adenine dinucleotide ⇌ D-Fructose 6-phosphate + proton + Nicotinamide adenine dinucleotide - reduced  (cytosol)
   Genes: (SEEE9163_RS38120 or WP_016699080.1) or (WP_016699080.1 or SEEE9163_RS38120)

6. Mannose-6-Phosphate Isomerase (MAN6PI), EC 5.3.1.8
   D-Mannose 6-phosphate ⇌ D-Fructose 6-phosphate  (cytosol)
   Genes: SEEE9163_RS32920 or SEEE9163_RS28580 or SEEE9163_RS28690 or SEEE9163_RS45785 or WP_001170622.1

7. sorbitol-6-phosphate dehydrogenase (SBTPD), EC 1.1.1.140
   Nicotinamide adenine dinucleotide + D-Sorbitol 6-phosphate ⇌ D-Fructose 6-phosphate + proton + Nicotinamide adenine dinucleotide - reduced  (cytosol)
   Genes: SEEE9163_RS34470 or SEEE9163_RS34470

8. L-fucose isomerase (FCI), EC 5.3.1.25
   L-fucose ⇌ L-fuculose  (cytosol)
   Genes: SEEE9163_RS35185 or WP_000724134.1

9. L-fuculokinase (FCLK), EC 2.7.1.51
   ATP + L-fuculose → ADP + L-Fuculose 1-phosphate + proton  (cytosol)
   Genes: WP_000806786.1 or SEEE9163_RS35190

10. L-fuculose 1-phosphate aldolase (FCLPA), EC 4.1.2.17
   L-Fuculose 1-phosphate ⇌ Dihydroxyacetone phosphate + (S)-lactaldehyde  (cytosol)
   Genes: SEEE9163_RS35175 or SEEE9163_RS36545

11. D-Fructose 1-Phosphate D-Glyceraldehyde-3-Phosphate-Lyase (FBA2), EC 4.1.2.13
   D-Fructose 1-phosphate ⇌ Dihydroxyacetone phosphate + D-Glyceraldehyde  (cytosol)
   Genes: SEEE9163_RS35650

12. Rhamnulose-1-phosphate aldolase (RMPA), EC 4.1.2.19
   L-Rhamnulose 1-phosphate ⇌ Dihydroxyacetone phosphate + (S)-lactaldehyde  (cytosol)
   Genes: SEEE9163_RS33050 or WP_001179690.1

13. Triokinase (TRIOK), EC 2.7.1.28
   ATP + D-Glyceraldehyde → ADP + Glyceraldehyde 3-phosphate + proton  (cytosol)
   Genes: SEEE9163_RS31905 or WP_000706485.1 or SEEE9163_RS35105 or SEEE9163_RS25755 or WP_000706370.1 or WP_000706327.1

14. Fucokinase (FK), EC 2.7.1.52
   ATP + L-fucose → ADP + L-Fucose 1-phosphate + proton  (cytosol)
   Genes: WP_000091249.1 or SEEE9163_RS29175

15. Mannose-1-Phosphate Guanylyltransferase (GDP) (MAN1PT2), EC 2.7.7.22
   GDP + proton + D-Mannose 1-phosphate → GDP-alpha-D-mannose(2-) + hydrogenphosphate  (cytosol)
   Genes: (SEEE9163_RS28580 or SEEE9163_RS28690) or (SEEE9163_RS28690 or SEEE9163_RS28580)

16. GDP-D-Mannose Dehydratase (GMAND), EC 4.2.1.47
   GDP-alpha-D-mannose(2-) → GDP-4-dehydro-6-deoxy-alpha-D-mannose(2-) + Water  (cytosol)
   Genes: SEEE9163_RS28710 or WP_000048160.1

17. GDP-L-Fucose Synthase (GFUCS), EC 1.1.1.271
   GDP-4-dehydro-6-deoxy-alpha-D-mannose(2-) + proton + Nicotinamide adenine dinucleotide phosphate - reduced → GDP-L-fucose(2-) + Nicotinamide adenine dinucleotide phosphate  (cytosol)
   Genes: SEEE9163_RS28705

18. Alpha-galactosidase (EC 3.2.1.22) (MANA4)
   Water + mannotriose (beta-1,4) ⇌ D-Galactose + Melibiose  (cytosol)
   Genes: SEEE9163_RS30155

19. mannitol:NAD+ 1-oxidoreductase (MNLOR)
   D-Mannitol + Nicotinamide adenine dinucleotide ⇌ proton + D-Mannose + Nicotinamide adenine dinucleotide - reduced  (cytosol)
   Genes: WP_000965537.1

20. Hexokinase (D-Mannose:ATP) (HEX4), EC 2.7.1.1, 2.7.1.7
   ATP + D-Mannose → ADP + proton + D-Mannose 6-phosphate  (cytosol)

21. Phosphomannomutase (PMANM), EC 5.4.2.8
   D-Mannose 1-phosphate ⇌ D-Mannose 6-phosphate  (cytosol)
   Genes: WP_001103643.1 or SEEE9163_RS28575 or SEEE9163_RS28685

22. L-rhamnose isomerase (RMI), EC 5.3.1.14
   L-Rhamnose ⇌ L-Rhamnulose  (cytosol)
   Genes: (WP_000211478.1 or SEEE9163_RS33045) or (SEEE9163_RS33045 or WP_000211478.1)

23. rhamnulokinase (RMK), EC 2.7.1.5
   ATP + L-Rhamnulose → ADP + proton + L-Rhamnulose 1-phosphate  (cytosol)
   Genes: WP_000143967.1 or SEEE9163_RS33040

24. D-Sorbitol Dehydrogenase (D-Fructose Producing) (SBTD_D2), EC 1.1.1.14, 1.1.1.15
   Nicotinamide adenine dinucleotide + D-glucitol → D-Fructose + proton + Nicotinamide adenine dinucleotide - reduced  (cytosol)

25. Hexokinase (D-Fructose:ATP) (HEX7), EC 2.7.1.1, 2.7.1.4
   ATP + D-Fructose → ADP + D-Fructose 6-phosphate + proton  (cytosol)
   Genes: SEEE9163_RS32940 or WP_001219273.1

26. Ketohexokinase (KHK), EC 2.7.1.3
   ATP + D-Fructose → ADP + D-Fructose 1-phosphate + proton  (cytosol)
   Genes: SEEE9163_RS44020

27. xylose isomerase (XYLI2), EC 5.3.1.5
   D-glucose ⇌ D-Fructose  (cytosol)
   Genes: (SEEE9163_RS38245 or WP_001149563.1) or (WP_000790036.1 or SEEE9163_RS30530)

28. salicylaldehyde:NAD+ oxidoreductase (SCALDOR)
   Water + Nicotinamide adenine dinucleotide + Salicylaldehyde ⇌ 2 proton + Nicotinamide adenine dinucleotide - reduced + Salicylic acid, o-Hydroxybenzoic acid  (cytosol)
   Genes: WP_000799940.1 or WP_001289141.1 or SEEE9163_RS38860